Drug metabolism - other enzymes in Streptococcus pyogenes HKU QMH11M0907901
Subsystem of 1048264.3 (emmamglass/PATHGENN), a genome-scale metabolic model of Streptococcus pyogenes HKU QMH11M0907901. It holds 9 reactions and 10 genes.
The model file names no subsystems; reactions are grouped by the subsystem or pathway that their identifiers have in BiGG, VMH, KEGG or MetaCyc, so a group may be only a fragment of its pathway.
The model names genes by KEGG entries, such as ars:ADJ73_16240. These are probably homologs, not this organism's own genes.

1. 5-fluorouridine:phosphate alpha-D-ribosyltransferase (rxn11757_c), EC 2.4.2.3
   Ribose 1-phosphate + 5-FU => 5-Fluorouridine + Phosphate  (cytosol)
   Genes: ars:ADJ73_16240 or spy:SPy_1869

2. ATP:5-fluorouridine 5'-phosphotransferase (rxn11760_c), EC 2.7.1.48
   ATP + 5-Fluorouridine <=> 5-Fluorouridine monophosphate + ADP + H+  (cytosol)
   Genes: spy:SPy_1368

3. 6-Methylthiopurine 5'-Monophosphate Ribonucleotide:Diphosphate Phospho-D-Ribosyltransferase (rxn11766_c), EC 2.4.2.8
   6-Methylmercaptopurine + PRPP <=> 6-Methylthioinosine-5'-monophosphate + PPi + H+  (cytosol)
   Genes: spz:M5005_Spy0012

4. 6-Thioinosine 5'-Monophosphate:Diphosphate Phospho-D-Ribosyltransferase (rxn11765_c), EC 2.4.2.8
   Mercaptopurine + PRPP <=> 6-Thioinosine 5'-monophosphate + PPi + H+  (cytosol)
   Genes: spz:M5005_Spy0012

5. 6-thioinosine 5'-monophosphate:NAD+ oxidoreductase (rxn11768_c), EC 1.1.1.205
   H2O + NAD + 6-Thioinosine 5'-monophosphate <=> 6-Thioxanthine 5'-monophosphate + NADH + H+  (cytosol)
   Genes: hwa:HQ_2382A or spy:SPy_2206

6. 6-Thioxanthine 5'-Monophosphate:L-Glutamine Amido-Ligase (Amp-Forming) (rxn11772_c), EC 6.3.5.2
   H2O + ATP + L-Glutamine + 6-Thioxanthine 5'-monophosphate <=> 6-Thioguanosine monophosphate + PPi + AMP + L-Glutamate + 3 H+  (cytosol)
   Genes: spj:MGAS2096_Spy0978

7. 6-Thioguanosine Monophosphate:Diphosphate Phospho-D-Ribosyltransferase (rxn11773_c), EC 2.4.2.8
   Thioguanine + PRPP <=> 6-Thioguanosine monophosphate + PPi + H+  (cytosol)
   Genes: spz:M5005_Spy0012

8. 5'-deoxy-5-fluorocytidine aminohydrolase (rxn11749_c), EC 3.5.4.5
   5'-Deoxy-5-fluorocytidine + H2O + H+ <=> Doxifluridine + NH3  (cytosol)
   Genes: spm:spyM18_1181 or sagp:V193_04415

9. ATP:5-fluorodeoxyuridine 5'-phosphotransferase (rxn11761_c), EC 2.7.1.21
   Floxuridine + ATP <=> 5-Fluorodeoxyuridine monophosphate + ADP + H+  (cytosol)
   Genes: spm:spyM18_1100